A KEGG organism pathway
Organism: Thiomicrolovo zhangzhouensis (Prokaryotes > Bacteria > Campylobacterota > Thiomicrolovo)
Derived from the reference map by orthology, which does not show that the pathway is active here.
Only part of this genome's gene assignments is listed here.

Reaction sequence 1 (genes listed for only part of it):
Step 1: Acetyl-CoA <=> Pyruvate. 2 Reduced ferredoxin + Acetyl-CoA + CO2 + 2 H+ <=> 2 Oxidized ferredoxin + Pyruvate + CoA (R01196, EC 1.2.7.1). Catalysed by pyruvate-ferredoxin/flavodoxin oxidoreductase: nifJ (WCX18_10165). Alternatively: Pyruvate + CoA + Oxidized flavodoxin <=> Acetyl-CoA + CO2 + Reduced flavodoxin (R10866, EC 1.2.8.1). Catalysed by pyruvate-ferredoxin/flavodoxin oxidoreductase: nifJ; pyruvate synthase (flavodoxin) subunit D: WCX18_01085.
Step 2: Pyruvate <=> Phosphoenolpyruvate. Reaction R00199 or R00206.
Step 3: Phosphoenolpyruvate <=> Oxaloacetate. Reaction R00345.
  Alternative to steps 2-3: Pyruvate <=> Oxaloacetate. ATP + Pyruvate + HCO3- <=> ADP + Orthophosphate + Oxaloacetate (R00344, EC 6.4.1.1). Catalysed by pyruvate carboxylase subunit A: WCX18_07430.
Step 4: Oxaloacetate <=> (S)-Malate. (S)-Malate + NAD+ <=> Oxaloacetate + NADH + H+ (R00342, EC 1.1.1.37). Catalysed by malate dehydrogenase: mdh (WCX18_06595).
Step 5: (S)-Malate <=> Fumarate. (S)-Malate <=> Fumarate + H2O (R01082, EC 4.2.1.2). Catalysed by fumarate hydratase, class II: fumC (WCX18_06590).
Step 6: Fumarate <=> Succinate. Quinone + Succinate <=> Hydroquinone + Fumarate (R02164, EC 1.3.5.1). Catalysed by succinate dehydrogenase flavoprotein subunit: WCX18_00590.
Step 7: Succinate <=> Succinyl-CoA. ATP + Succinate + CoA <=> ADP + Orthophosphate + Succinyl-CoA (R00405, EC 6.2.1.5). Catalysed by succinyl-CoA synthetase alpha subunit: sucD (WCX18_06580); succinyl-CoA synthetase beta subunit: sucC (WCX18_06585).
Step 8: Succinyl-CoA <=> 2-Oxoglutarate. Reaction R01197.
Step 9: 2-Oxoglutarate <=> Isocitrate. Reaction R00267.
Step 10: Isocitrate <=> cis-Aconitate. Isocitrate <=> cis-Aconitate + H2O (R01900, EC 4.2.1.3). Catalysed by aconitate hydratase 2 / 2-methylisocitrate dehydratase: acnB (WCX18_05225).
Step 11: cis-Aconitate <=> Citrate. Citrate <=> cis-Aconitate + H2O (R01325, EC 4.2.1.3). Catalysed by aconitate hydratase 2 / 2-methylisocitrate dehydratase: acnB.
Step 12: Citrate <=> (3S)-Citryl-CoA. Reaction R01322.
Step 13: (3S)-Citryl-CoA <=> Oxaloacetate + Acetyl-CoA. Reaction R00354.

Reaction sequence 2 (genes listed for only part of it):
Step 1: D-Fructose 6-phosphate + D-Glyceraldehyde 3-phosphate <=> D-Erythrose 4-phosphate + D-Xylulose 5-phosphate (R01067, EC 2.2.1.1). Catalysed by transketolase: tkt (WCX18_11850).
Step 2: D-Erythrose 4-phosphate + D-Fructose 6-phosphate <=> Sedoheptulose 7-phosphate + D-Glyceraldehyde 3-phosphate. Reaction R08575.
Step 3: Sedoheptulose 7-phosphate + D-Glyceraldehyde 3-phosphate <=> D-Ribose 5-phosphate + D-Xylulose 5-phosphate (R01641, EC 2.2.1.1). Catalysed by transketolase: tkt.
Step 4: D-Xylulose 5-phosphate <=> D-Ribulose 5-phosphate. D-Ribulose 5-phosphate <=> D-Xylulose 5-phosphate (R01529, EC 5.1.3.1). Catalysed by ribulose-phosphate 3-epimerase: rpe (WCX18_02230).
Step 5: D-Ribulose 5-phosphate <=> D-Ribose 5-phosphate. D-Ribose 5-phosphate <=> D-Ribulose 5-phosphate (R01056, EC 5.3.1.6). Catalysed by ribose 5-phosphate isomerase B: rpiB (WCX18_06145).

Reaction sequence 3:
Step 1: beta-D-Glucose 6-phosphate <=> D-Glucono-1,5-lactone 6-phosphate. beta-D-Glucose 6-phosphate + NADP+ <=> D-Glucono-1,5-lactone 6-phosphate + NADPH + H+ (R02736, EC 1.1.1.363, 1.1.1.49). Catalysed by glucose-6-phosphate 1-dehydrogenase: zwf (WCX18_00055).
Step 2: D-Glucono-1,5-lactone 6-phosphate <=> 6-Phospho-D-gluconate. D-Glucono-1,5-lactone 6-phosphate + H2O <=> 6-Phospho-D-gluconate (R02035, EC 3.1.1.31). Catalysed by 6-phosphogluconolactonase: pgl (WCX18_00060).
Step 3: 6-Phospho-D-gluconate <=> 2-Dehydro-3-deoxy-6-phospho-D-gluconate. 6-Phospho-D-gluconate <=> 2-Dehydro-3-deoxy-6-phospho-D-gluconate + H2O (R02036, EC 4.2.1.12). Catalysed by phosphogluconate dehydratase: edd (WCX18_00065).
Step 4: 2-Dehydro-3-deoxy-6-phospho-D-gluconate <=> D-Glyceraldehyde 3-phosphate + Pyruvate (R05605, EC 4.1.2.14). Catalysed by 2-dehydro-3-deoxyphosphogluconate aldolase / (4S)-4-hydroxy-2-oxoglutarate aldolase: eda (WCX18_00070).

Reaction sequence 4 (genes listed for only part of it):
Step 1: Sulfate <=> Adenylyl sulfate. ATP + Sulfate <=> Diphosphate + Adenylyl sulfate (R00529, EC 2.7.7.4). Catalysed by sulfate adenylyltransferase subunit 1: cysN (WCX18_11600), cysN (WCX18_12725); sulfate adenylyltransferase subunit 2: cysD (WCX18_11605), cysD (WCX18_12730).
Step 2: Adenylyl sulfate <=> 3'-Phosphoadenylyl sulfate. ATP + Adenylyl sulfate <=> ADP + 3'-Phosphoadenylyl sulfate (R00509, EC 2.7.1.25). Catalysed by adenylylsulfate kinase: cysC (WCX18_11590).
Step 3: 3'-Phosphoadenylyl sulfate <=> Sulfite. Reaction R02021.
Step 4: Sulfite <=> Hydrogen sulfide. Reaction R00858 or R00859.

Further reactions:
  Acetyl-CoA <=> Malonyl-CoA. ATP + Acetyl-CoA + HCO3- <=> ADP + Orthophosphate + Malonyl-CoA (R00742, EC 6.4.1.2). Catalysed by acetyl-CoA carboxylase carboxyl transferase subunit beta: accD (WCX18_05465); acetyl-CoA carboxylase biotin carboxyl carrier protein: accB (WCX18_12330).
  2-Oxoglutarate <=> L-Glutamate. L-Glutamate + NADP+ + H2O <=> 2-Oxoglutarate + Ammonia + NADPH + H+ (R00248, EC 1.4.1.13). Catalysed by glutamate synthase (NADPH) large chain: gltB (WCX18_05455).
  D-Glyceraldehyde 3-phosphate + Glycerone phosphate <=> D-Fructose 1,6-bisphosphate. D-Fructose 1,6-bisphosphate <=> Glycerone phosphate + D-Glyceraldehyde 3-phosphate (R01068, EC 4.1.2.13). Catalysed by fructose-bisphosphate aldolase, class II: fbaA (WCX18_07260).
  D-Erythrose 4-phosphate + Glycerone phosphate <=> Sedoheptulose 1,7-bisphosphate. Sedoheptulose 1,7-bisphosphate <=> Glycerone phosphate + D-Erythrose 4-phosphate (R01829, EC 4.1.2.13). Catalysed by fructose-bisphosphate aldolase, class II: fbaA.
  2-Phospho-D-glycerate <=> Phosphoenolpyruvate. 2-Phospho-D-glycerate <=> Phosphoenolpyruvate + H2O (R00658, EC 4.2.1.11). Catalysed by enolase 1/2/3: eno (WCX18_00965).
  beta-D-Glucose 6-phosphate <=> D-Glucono-1,5-lactone 6-phosphate. beta-D-Glucose 6-phosphate + NAD+ <=> D-Glucono-1,5-lactone 6-phosphate + NADH + H+ (R10907, EC 1.1.1.363). Catalysed by glucose-6-phosphate 1-dehydrogenase: zwf.
  Acetyl phosphate <=> Acetyl-CoA. Acetyl-CoA + Orthophosphate <=> CoA + Acetyl phosphate (R00230, EC 2.3.1.8). Catalysed by phosphate acetyltransferase: pta (WCX18_00665).
  Acetate <=> Acetyl-CoA. ATP + Acetate + CoA <=> AMP + Diphosphate + Acetyl-CoA (R00235, EC 6.2.1.1). Catalysed by acetyl-CoA synthetase: acs (WCX18_09220).
  10-Formyltetrahydrofolate <=> 5,10-Methenyltetrahydrofolate. 5,10-Methenyltetrahydrofolate + H2O <=> 10-Formyltetrahydrofolate + H+ (R01655, EC 3.5.4.9). Catalysed by methylenetetrahydrofolate dehydrogenase (NADP+) / methenyltetrahydrofolate cyclohydrolase: folD (WCX18_06160).
  5,10-Methenyltetrahydrofolate <=> 5,10-Methylenetetrahydrofolate. 5,10-Methylenetetrahydrofolate + NADP+ <=> 5,10-Methenyltetrahydrofolate + NADPH (R01220, EC 1.5.1.5). Catalysed by methylenetetrahydrofolate dehydrogenase (NADP+) / methenyltetrahydrofolate cyclohydrolase: folD.
  (2R)-3-Sulfolactate <=> 3-Sulfopyruvate. (2R)-3-Sulfolactate + NAD+ <=> 3-Sulfopyruvate + NADH + H+ (R07136, EC 1.1.1.37). Catalysed by malate dehydrogenase: mdh.
  Oxaloacetate <=> Phosphoenolpyruvate. ATP + Oxaloacetate <=> ADP + Phosphoenolpyruvate + CO2 (R00341, EC 4.1.1.49). Catalysed by phosphoenolpyruvate carboxykinase (ATP): pckA (WCX18_02915).
  (S)-Malate <=> Pyruvate + CO2. (S)-Malate + NADP+ <=> Pyruvate + CO2 + NADPH + H+ (R00216, EC 1.1.1.40). Catalysed by malate dehydrogenase (oxaloacetate-decarboxylating)(NADP+): WCX18_12350.
  Nitrite <=> Nitrate. Nitrite + Acceptor + H2O <=> Nitrate + Reduced acceptor (R00798, EC 1.7.99.-). Catalysed by nitrate reductase (cytochrome): napA (WCX18_11025).
  Thiosulfate <=> Sulfate. Thiosulfate + 5 H2O + 8 Ferricytochrome c <=> 2 Sulfate + 8 Ferrocytochrome c + 10 H+ (R10151). Catalysed by L-cysteine S-thiosulfotransferase: soxA (WCX18_03785); S-sulfosulfanyl-L-cysteine sulfohydrolase: soxB (WCX18_03780); sulfane dehydrogenase subunit SoxC: soxC (WCX18_12505); sulfur-oxidizing protein SoxZ: soxZ (WCX18_03790), soxZ (WCX18_07925), soxZ (WCX18_12520).
  (Z)-But-2-ene-1,2,3-tricarboxylate <=> (2S,3R)-3-Hydroxybutane-1,2,3-tricarboxylate. (2S,3R)-3-Hydroxybutane-1,2,3-tricarboxylate <=> (Z)-But-2-ene-1,2,3-tricarboxylate + H2O (R04425, EC 4.2.1.99). Catalysed by aconitate hydratase 2 / 2-methylisocitrate dehydratase: acnB.
  Acetylene <=> Ethylene. Acetylene + Reduced ferredoxin + 2 H+ + ATP + H2O <=> Ethylene + Oxidized ferredoxin + ADP + Orthophosphate (R05496, EC 1.18.6.1). Catalysed by nitrogenase molybdenum-iron protein alpha chain: nifD (WCX18_08020); nitrogenase iron protein NifH: nifH (WCX18_08030).
  Pyruvate <=> Phosphoenolpyruvate. ATP + Pyruvate <=> ADP + Phosphoenolpyruvate (R00200, EC 2.7.1.40). Catalysed by pyruvate kinase: WCX18_08850.
  L-Glutamate <=> L-Glutamine. 2 L-Glutamate + NADP+ <=> L-Glutamine + 2-Oxoglutarate + NADPH + H+ (R00114, EC 1.4.1.13). Catalysed by glutamate synthase (NADPH) large chain: gltB.
  L-Glutamate <=> 2-Oxoglutarate. L-Glutamate + NAD+ + H2O <=> 2-Oxoglutarate + Ammonia + NADH + H+ (R00243, EC 1.4.1.2). Catalysed by glutamate dehydrogenase: WCX18_12355.
  L-Glutamate <=> L-Glutamyl-tRNA(Glu). tRNA(Glu) + L-Glutamate + ATP <=> L-Glutamyl-tRNA(Glu) + Diphosphate + AMP (R05578, EC 6.1.1.17). Catalysed by glutamyl-tRNA synthetase: gltX (WCX18_06500), gltX (WCX18_12345).
  L-Glutamyl-tRNA(Glu) <=> (S)-4-Amino-5-oxopentanoate. L-Glutamyl-tRNA(Glu) + NADPH + H+ <=> (S)-4-Amino-5-oxopentanoate + tRNA(Glu) + NADP+ (R04109, EC 1.2.1.70). Catalysed by glutamyl-tRNA reductase: hemA (WCX18_04595).
  (S)-4-Amino-5-oxopentanoate <=> 5-Aminolevulinate. 5-Aminolevulinate <=> (S)-4-Amino-5-oxopentanoate (R02272, EC 5.4.3.8). Catalysed by glutamate-1-semialdehyde 2,1-aminomutase: hemL (WCX18_06185).
  5-Aminolevulinate <=> Porphobilinogen. 2 5-Aminolevulinate <=> Porphobilinogen + 2 H2O (R00036, EC 4.2.1.24). Catalysed by porphobilinogen synthase: hemB (WCX18_03105).
  Porphobilinogen <=> Hydroxymethylbilane. 4 Porphobilinogen + H2O <=> Hydroxymethylbilane + 4 Ammonia (R00084, EC 2.5.1.61). Catalysed by hydroxymethylbilane synthase: hemC (WCX18_04615).
  Uroporphyrinogen III <=> Precorrin 2. 2 S-Adenosyl-L-methionine + Uroporphyrinogen III <=> 2 S-Adenosyl-L-homocysteine + Precorrin 2 (R03194, EC 2.1.1.107). Catalysed by uroporphyrin-III C-methyltransferase / precorrin-2 dehydrogenase / sirohydrochlorin ferrochelatase: cobA (WCX18_03565), cobA (WCX18_12710).
  Precorrin 2 <=> Sirohydrochlorin. Precorrin 2 + NAD+ <=> Sirohydrochlorin + NADH + H+ (R03947, EC 1.3.1.76). Catalysed by uroporphyrin-III C-methyltransferase / precorrin-2 dehydrogenase / sirohydrochlorin ferrochelatase: cobA.
  3-Phospho-D-glycerate <=> 3-Phosphonooxypyruvate. 3-Phospho-D-glycerate + NAD+ <=> 3-Phosphonooxypyruvate + NADH + H+ (R01513, EC 1.1.1.95). Catalysed by D-3-phosphoglycerate dehydrogenase / 2-oxoglutarate reductase: serA (WCX18_04665).
  Glutaconyl-1-CoA <=> Crotonoyl-CoA. Glutaconyl-1-CoA <=> Crotonoyl-CoA + CO2 (R03028, EC 1.3.8.6, 7.2.4.5). Catalysed by carboxybiotin decarboxylase: WCX18_03625.
  L-Serine <=> O-Acetyl-L-serine. L-Serine + Acetyl-CoA <=> O-Acetyl-L-serine + CoA (R00586, EC 2.3.1.30). Catalysed by serine O-acetyltransferase: cysE (WCX18_04990).
  Hydrogen sulfide + O-Acetyl-L-serine <=> Acetate + L-Cysteine. O-Acetyl-L-serine + Hydrogen sulfide <=> L-Cysteine + Acetate (R00897, EC 2.5.1.47). Catalysed by cysteine synthase: cysK (WCX18_02360), cysK (WCX18_12745).
  2-Phospho-D-glycerate <=> 3-Phospho-D-glycerate (R01518, EC 5.4.2.12). Catalysed by 2,3-bisphosphoglycerate-independent phosphoglycerate mutase: gpmI (WCX18_02195).
  L-Aspartate 4-semialdehyde <=> (2S,4S)-4-Hydroxy-2,3,4,5-tetrahydrodipicolinate. L-Aspartate 4-semialdehyde + Pyruvate <=> (2S,4S)-4-Hydroxy-2,3,4,5-tetrahydrodipicolinate + H2O (R10147, EC 4.3.3.7). Catalysed by 4-hydroxy-tetrahydrodipicolinate synthase: dapA (WCX18_04215).
  Ammonia <=> L-Glutamine. ATP + L-Glutamate + Ammonia <=> ADP + Orthophosphate + L-Glutamine (R00253, EC 6.3.1.2). Catalysed by glutamine synthetase: glnA (WCX18_02130).
  3'-Phosphoadenylyl sulfate <=> Adenylyl sulfate. 3'-Phosphoadenylyl sulfate + H2O <=> Adenylyl sulfate + Orthophosphate (R00508, EC 3.1.3.7). Catalysed by 3'(2'), 5'-bisphosphate nucleotidase: cysQ (WCX18_11585).
  Nitrogen <=> Ammonia. 16 ATP + Nitrogen + 8 Reduced ferredoxin + 8 H+ + 16 H2O <=> 16 Orthophosphate + 16 ADP + 8 Oxidized ferredoxin + 2 Ammonia + Hydrogen (R05185, EC 1.18.6.1). Catalysed by nitrogenase molybdenum-iron protein alpha chain: nifD; nitrogenase iron protein NifH: nifH.
  Thiosulfate <=> Sulfite. Thiosulfate + Cyanide ion <=> Sulfite + Thiocyanate (R01931, EC 2.8.1.1). Catalysed by thiosulfate/3-mercaptopyruvate sulfurtransferase: WCX18_00535.
  Thiosulfate <=> Tetrathionate. Tetrathionate + 2 e- <=> 2 Thiosulfate (R10150). Catalysed by tetrathionate reductase subunit B: WCX18_05075.
  D-Glucose 1-phosphate <=> UDP-glucose. UTP + D-Glucose 1-phosphate <=> Diphosphate + UDP-glucose (R00289, EC 2.7.7.9). Catalysed by UTP--glucose-1-phosphate uridylyltransferase: galU (WCX18_07845).
  O-Phospho-L-serine <=> L-Serine. O-Phospho-L-serine + H2O <=> L-Serine + Orthophosphate (R00582, EC 3.1.3.3). Catalysed by phosphoserine phosphatase: serB (WCX18_03230).
  D-Fructose 1-phosphate <=> Glycerone phosphate. D-Fructose 1-phosphate <=> Glycerone phosphate + D-Glyceraldehyde (R02568, EC 4.1.2.13). Catalysed by fructose-bisphosphate aldolase, class II: fbaA.
  beta-D-Glucose <=> beta-D-Glucose 6-phosphate. ATP + beta-D-Glucose <=> ADP + beta-D-Glucose 6-phosphate (R01600, EC 2.7.1.2). Catalysed by glucokinase: glk (WCX18_03675).
  alpha-D-Glucose <=> alpha-D-Glucose 6-phosphate. ATP + alpha-D-Glucose <=> ADP + alpha-D-Glucose 6-phosphate (R01786, EC 2.7.1.2). Catalysed by glucokinase: glk.
  D-Glucose 1-phosphate <=> alpha-D-Glucose 6-phosphate (R00959, EC 5.4.2.2). Catalysed by phosphoglucomutase: pgm (WCX18_00160); phosphomannomutase / phosphoglucomutase: WCX18_11420.
  L-Homoserine <=> O-Phospho-L-homoserine. ATP + L-Homoserine <=> ADP + O-Phospho-L-homoserine (R01771, EC 2.7.1.39). Catalysed by homoserine kinase: thrB (WCX18_09445).
  O-Phospho-L-homoserine <=> L-Threonine. O-Phospho-L-homoserine + H2O <=> L-Threonine + Orthophosphate (R01466, EC 4.2.3.1). Catalysed by threonine synthase: thrC (WCX18_07145).
  N-Succinyl-LL-2,6-diaminoheptanedioate <=> LL-2,6-Diaminoheptanedioate. N-Succinyl-LL-2,6-diaminoheptanedioate + H2O <=> Succinate + LL-2,6-Diaminoheptanedioate (R02734, EC 3.5.1.18). Catalysed by succinyl-diaminopimelate desuccinylase: dapE (WCX18_03900).
  LL-2,6-Diaminoheptanedioate <=> meso-2,6-Diaminoheptanedioate (R02735, EC 5.1.1.7). Catalysed by diaminopimelate epimerase: dapF (WCX18_01235).
  meso-2,6-Diaminoheptanedioate <=> L-Lysine. meso-2,6-Diaminoheptanedioate <=> L-Lysine + CO2 (R00451, EC 4.1.1.20). Catalysed by diaminopimelate decarboxylase: lysA (WCX18_10665).
  D-Allose 6-phosphate <=> D-Allulose 6-phosphate (R09030, EC 5.3.1.6). Catalysed by ribose 5-phosphate isomerase B: rpiB.
  2,3,4,5-Tetrahydrodipicolinate <=> (2S,4S)-4-Hydroxy-2,3,4,5-tetrahydrodipicolinate. 2,3,4,5-Tetrahydrodipicolinate + NAD+ + H2O <=> (2S,4S)-4-Hydroxy-2,3,4,5-tetrahydrodipicolinate + NADH + H+ (R04198, EC 1.17.1.8). Catalysed by 4-hydroxy-tetrahydrodipicolinate reductase: dapB (WCX18_11760).
  2,3,4,5-Tetrahydrodipicolinate <=> (2S,4S)-4-Hydroxy-2,3,4,5-tetrahydrodipicolinate. 2,3,4,5-Tetrahydrodipicolinate + NADP+ + H2O <=> (2S,4S)-4-Hydroxy-2,3,4,5-tetrahydrodipicolinate + NADPH + H+ (R04199, EC 1.17.1.8). Catalysed by 4-hydroxy-tetrahydrodipicolinate reductase: dapB.
  Urea-1-carboxylate <=> CO2. Urea-1-carboxylate + H2O <=> 2 CO2 + 2 Ammonia (R00005, EC 3.5.1.54). Catalysed by allophanate hydrolase: atzF (WCX18_05960).
  Carboxyguanidine <=> Urea-1-carboxylate. Carboxyguanidine + H2O <=> Urea-1-carboxylate + Ammonia (R13628, EC 3.5.1.140). Catalysed by carboxyguanidine deiminase: WCX18_05925.

The pathway described above: Microbial metabolism in diverse environments - Thiomicrolovo zhangzhouensis
KEGG pathway tzh01120
Class: Pathway map

Modules complete in this genome:
  Pentose phosphate pathway, non-oxidative phase, fructose-6P => ribose-5P (M00007)
  Entner-Doudoroff pathway, glucose-6P => glyceraldehyde-3P + pyruvate (M00008)
  Reductive citrate cycle (Arnon-Buchanan cycle) (M00173)
  Assimilatory sulfate reduction, sulfate => H2S (M00176)
  Phosphate acetyltransferase-acetate kinase pathway, acetyl-CoA => acetate (M00579)
